Organism: Mus musculus
Category: Metabolite Pathway / Metabolic

Reactions:
1. NADH + Dihydroxyacetone phosphate + Hydrogen Ion => NAD + Glycerol 3-phosphate; catalyst: Glycerol-3-phosphate dehydrogenase [NAD(+)], cytoplasmic (Gpd1)
2. Dihomo-gamma-Linolenoyl-CoA + Glycerol 3-phosphate => Coenzyme A + LPA(20:3(8Z,11Z,14Z)/0:0); catalyst: Glycerol-3-phosphate acyltransferase 1, mitochondrial (Gpam)
3. Transport: LPA(20:3(8Z,11Z,14Z)/0:0) [Mitochondrial Outer Membrane] => LPA(20:3(8Z,11Z,14Z)/0:0) [Endoplasmic Reticulum Membrane]
4. Eicosapentaenoyl-CoA + LPA(20:3(8Z,11Z,14Z)/0:0) => Coenzyme A + PA(20:3(8Z,11Z,14Z)/20:5(5Z,8Z,11Z,14Z,17Z)); catalyst: 1-acyl-sn-glycerol-3-phosphate acyltransferase beta (Agpat2)
5. Water + PA(20:3(8Z,11Z,14Z)/20:5(5Z,8Z,11Z,14Z,17Z)) => DG(20:3(8Z,11Z,14Z)/20:5(5Z,8Z,11Z,14Z,17Z)/0:0) + Phosphate; catalyst: Phosphatidate phosphatase LPIN1 (Lpin1)
6. DG(20:3(8Z,11Z,14Z)/20:5(5Z,8Z,11Z,14Z,17Z)/0:0) + Nervonoyl-CoA => Coenzyme A + TG(20:3(8Z,11Z,14Z)/20:5(5Z,8Z,11Z,14Z,17Z)/24:1(15Z)); catalyst: Diacylglycerol O-acyltransferase 1 (Dgat1)

Linked pathways:
Glycolysis via Dihydroxyacetone phosphate

Proteins:
Diacylglycerol O-acyltransferase 1 (Dgat1, Q9Z2A7); Glycerol-3-phosphate acyltransferase 1, mitochondrial (Gpam, Q61586); Phosphatidate phosphatase LPIN1 (Lpin1, Q91ZP3); 1-acyl-sn-glycerol-3-phosphate acyltransferase beta (Agpat2, Q8K3K7); Glycerol-3-phosphate dehydrogenase [NAD(+)], cytoplasmic (Gpd1, P13707)

Metabolites:
Coenzyme A; DG(20:3(8Z,11Z,14Z)/20:5(5Z,8Z,11Z,14Z,17Z)/0:0); Dihomo-gamma-Linolenoyl-CoA; Dihydroxyacetone phosphate; Eicosapentaenoyl-CoA; Glycerol 3-phosphate; Hydrogen Ion; LPA(20:3(8Z,11Z,14Z)/0:0); NAD; NADH; Nervonoyl-CoA; PA(20:3(8Z,11Z,14Z)/20:5(5Z,8Z,11Z,14Z,17Z)); Phosphate; TG(20:3(8Z,11Z,14Z)/20:5(5Z,8Z,11Z,14Z,17Z)/24:1(15Z)); Water

Description:
A triglyceride (TG, triacylglycerol, TAG, or triacylglyceride) is an ester derived from glycerol and three fatty acids. Triglycerides are the main constituents of body fat in humans and other animals, as well as vegetable fat. They are also present in the blood to enable the bidirectional transference of adipose fat and blood glucose from the liver, and are a major component of human skin oils (Wikipedia). De novo biosynthesis of triglycerides is also known as the phosphatidic acid pathway, and it is mainly associated with the liver and adipose tissue. All membrane-localized enzymes are coloured dark green in the image. First, dihydroxyacetone phosphate (or glycerone phosphate) from glycolysis is used by the cytosolic enzyme glycerol-3-phosphate dehydrogenase [NAD(+)] to synthesize sn-glycerol 3-phosphate. Second, the mitochondrial outer membrane enzyme glycerol-3-phosphate acyltransferase esterifies an acyl-group to the sn-1 position of sn-glycerol 3-phosphate to form 1-acyl-sn-glycerol 3-phosphate (lysophosphatidic acid or LPA). The next three steps are localized to the endoplasmic reticulum membrane. The enzyme 1-acyl-sn-glycerol-3-phosphate acyltransferase converts LPA into phosphatidic acid (1,2-diacyl-sn-glycerol 3-phosphate) by esterifying an acyl-group to the sn-2 position of the glycerol backbone. Next, magnesium-dependent phosphatidate phosphatase catalyzes the conversion of phosphatidic acid into diacylglycerol. Last, the enzyme diacylglycerol O-acyltransferase synthesizes triacylglycerol from diacylglycerol and a fatty acyl-CoA.

References:
PMID 8944226, PMID 3027100, PMID 3755721, PMID 3015943, PMID 11792863, PMID 11138012, PMID 16141072

Pathway: De Novo Triacylglycerol Biosynthesis TG(20:3(8Z,11Z,14Z)/20:5(5Z,8Z,11Z,14Z,17Z)/24:1(15Z)) (SMP0067994, PW069004)